Reactions with no subsystem in Escherichia coli K-12 (part 1 of 4)
Subsystem of Escherichia coli K12 SEED model (ModelSEED/ProjectNotebooks), a genome-scale metabolic model of Escherichia coli K-12. It holds 565 reactions and 235 genes.

- NADH + H+ + 2-Dehydro-D-gluconate → NAD + GLCN in the cytosol. 2-dehydro-D-gluconate reductase (NADH), encoded by peg.3485.
- H2O + 4-Amino-2-methyl-5-diphosphomethylpyrimidine → Phosphate + H+ + 4-Amino-5-phosphomethyl-2-methylpyrimidine in the cytosol. 2-Methyl-4-amino-5-hydroxymethylpyrimidine diphosphatase, encoded by (peg.443) or (peg.1119).
- NADPH + H+ + Acetoacetyl-ACP ⇌ NADP + (R)-3-Hydroxyacyl-[acyl-carrier protein] in the cytosol. 3-oxoacyl-[acyl-carrier-protein] reductase (n-C4:0) (EC 1.1.1.100), encoded by peg.1078.
- (R)-3-Hydroxyacyl-[acyl-carrier protein] → H2O + But-2-enoyl-[acyl-carrier protein] in the cytosol. 3-hydroxyacyl-[acyl-carrier-protein] dehydratase (n-C4:0) (EC 4.2.1.58), encoded by (peg.939) or (peg.180).
- Amylose → Maltopentaose in the cytosol. alpha-amylase, encoded by peg.1907.
- H2O + Maltopentaose → D-Glucose + Maltotetraose in the cytosol. Maltodextrin glucosidase (maltopentaose), encoded by peg.400.
- Acetyl-CoA + D-Glucose ⇌ CoA + 6-Acetyl-D-glucose in the cytosol. D-glucose O-acetyltransferase (EC 2.3.1.79), encoded by peg.455.
- D-Glucose ⇌ D-Fructose in the cytosol. xylose isomerase (EC 5.3.1.5), encoded by peg.3499.
- ATP + D-Fructose → ADP + D-fructose-6-phosphate in the cytosol. ATP:D-fructose 6-phosphotransferase (EC 2.7.1.1), encoded by peg.391.
- D-fructose-6-phosphate ⇌ Glyceraldehyde3-phosphate + Glycerone in the cytosol. fructose 6-phosphate aldolase, encoded by (peg.811) or (peg.3865).
- H2O + D-fructose-6-phosphate → Phosphate + H+ + D-Fructose in the cytosol. D-fructose 6-phosphate phosphatase, encoded by peg.808.
- NAD + D-mannitol-1-phosphate ⇌ NADH + H+ + D-fructose-6-phosphate in the cytosol. D-Mannitol-1-phosphate:NAD+ 5-oxidoreductase (EC 1.1.1.17), encoded by peg.3535.
- D-mannose-6-phosphate ⇌ D-fructose-6-phosphate in the cytosol. D-Mannose-6-phosphate ketol-isomerase (EC 5.3.1.8), encoded by peg.1599.
- D-glucose-6-phosphate ⇌ D-fructose-6-phosphate in the cytosol. D-Glucose-6-phosphate ketol-isomerase (EC 5.3.1.9), encoded by peg.3934.
- H2O + Maltotetraose → D-Glucose + Amylotriose in the cytosol. Maltodextrin glucosidase (maltotetraose), encoded by peg.400.
- Phosphate + H+ + Maltopentaose ⇌ Glucose-1-phosphate + Maltotetraose in the cytosol. Maltodextrin phosphorylase (maltopentaose), encoded by peg.3352.
- Phosphate + H+ + Maltohexaose ⇌ Glucose-1-phosphate + Maltopentaose in the cytosol. Maltodextrin phosphorylase (maltohexaose), encoded by peg.3352.
- Phosphate + H+ + Maltoheptaose ⇌ Glucose-1-phosphate + Maltohexaose in the cytosol. Maltodextrin phosphorylase (maltoheptaose), encoded by peg.3352.
- Maltose + Maltohexaose → D-Glucose + Maltoheptaose in the cytosol. Amylomaltase (maltohexaose) (EC 2.4.1.25), encoded by peg.3351.
- H2O + Maltoheptaose → D-Glucose + Maltohexaose in the cytosol. Maltodextrin glucosidase (maltoheptaose), encoded by peg.400.
- H2O + Maltohexaose → D-Glucose + Maltopentaose in the cytosol. Maltodextrin glucosidase (maltohexaose), encoded by peg.400.
- Amylose → Maltopentaose in the cytosol. alpha-amylase, encoded by peg.1907.
- H2O + Arbutin-6P → D-glucose-6-phosphate + Quinol in the cytosol. Arbutin 6-phosphate glucohydrolase (EC 3.2.1.86), encoded by peg.2853.
- H2O + fructoselysine Phosphate ⇌ L-Lysine + D-glucose-6-phosphate in the cytosol. Fructoselysine phosphate deglycase, encoded by peg.3306.
- ATP + L-Lysine + H+ + tRNA(Lys) → PPi + AMP + L-Lysine-tRNA (Lys) in the cytosol. Lysyl-tRNA synthetase (EC 6.1.1.6), encoded by (peg.2842) or (peg.4041).
- 54.613 H2O [cytosol] + 59.98 ATP [cytosol] + 0.001787 NAD [cytosol] + 4.5e-05 NADH [cytosol] + 0.000335 NADPH [cytosol] + 0.000112 NADP [cytosol] + 0.000168 CoA [cytosol] + 0.01128 NH3 [cytosol] + 0.000223 FAD [cytosol] + 0.000223 Pyridoxal phosphate [cytosol] + 0.000223 S-Adenosyl-L-methionine [cytosol] + 0.000279 Acetyl-CoA [cytosol] + 0.2557 L-Glutamate [cytosol] + 0.000223 Heme [cytosol] + 0.003008 Mn2+ [cytosol] + 0.5953 Glycine [cytosol] + 0.003008 Zn2+ [cytosol] + 0.4991 L-Alanine [cytosol] + 0.2091 GTP [cytosol] + 0.3334 L-Lysine [cytosol] + 0.2342 L-Aspartate [cytosol] + 0.000223 GSH [cytosol] + 0.00376 Sulfate [cytosol] + 0.2874 L-Arginine [cytosol] + 0.1298 CTP [cytosol] + 0.2557 L-Glutamine [cytosol] + 0.2097 L-Serine [cytosol] + 0.000223 TPP [cytosol] + 0.003008 Cu2+ [cytosol] + 0.1493 L-Methionine [cytosol] + 0.1401 UTP [cytosol] + 0.004512 Ca2+ [cytosol] + 0.05523 L-Tryptophan [cytosol] + 0.18 L-Phenylalanine [cytosol] + 0.134 L-Tyrosine [cytosol] + 3.1e-05 Malonyl-CoA [cytosol] + 9.8e-05 Succinyl-CoA [cytosol] + 0.08899 L-Cysteine [cytosol] + 0.000223 Tetrahydrofolate [cytosol] + 0.004512 Cl- [cytosol] + 0.4378 L-Leucine [cytosol] + 0.02481 dATP [cytosol] + 0.03327 Putrescine [cytosol] + 0.0921 L-Histidine [cytosol] + 0.000223 5-10-Methylenetetrahydrofolate [cytosol] + 0.2148 L-Proline [cytosol] + 0.2342 L-Asparagine [cytosol] + 0.003008 Co2+ [cytosol] + 0.1542 Glycogen [cytosol] + 0.4119 L-Valine [cytosol] + 0.2465 L-Threonine [cytosol] + 0.000223 Calomide [cytosol] + 0.000223 10-Formyltetrahydrofolate [cytosol] + 0.1692 K+ [cytosol] + 0.000223 Chorismate [cytosol] + 0.000223 Riboflavin [cytosol] + 0.02561 dGTP [cytosol] + 0.007519 Mg [cytosol] + 0.006744 Spermidine [cytosol] + 0.2823 L-Isoleucine [cytosol] + 0.000223 5-Methyltetrahydrofolate [cytosol] + 0.02561 dCTP [cytosol] + 0.02481 TTP [cytosol] + 0.000223 Siroheme [cytosol] + 5.5e-05 Bactoprenyl diphosphate [cytosol] + 0.000223 Enterobactin [cytosol] + 0.006767 Fe2+ [cytosol] + 0.006767 fe3 [cytosol] + 0.000223 hemeO [cytosol] + 0.003008 Molybdate [cytosol] + 0.000223 2-Demethylmenaquinol 8 [cytosol] + 0.002944 cardiolipin tetrahexadecanoyl [perisplam] + 0.00229 cardiolipin tetrahexadec-9-enoyl [perisplam] + 0.00118 cardiolipin tetraoctadec-11-enoyl [perisplam] + 0.008151 core oligosaccharide lipid A [extracellular] + 0.000223 Menaquinol 8 [cytosol] + 0.001345 two linked disacharide tripeptide murein units (uncrosslinked, middle of chain) [perisplam] + 0.000605 two disacharide linked murein units, tripeptide crosslinked tetrapeptide (A2pm->D-ala) (middle of chain) [perisplam] + 0.005381 two linked disacharide tetrapeptide murein units (uncrosslinked, middle of chain) [perisplam] + 0.005448 two disacharide linked murein units, tetrapeptide corsslinked tetrapeptide (A2pm->D-ala) (middle of chain) [perisplam] + 0.000673 three disacharide linked murein units (tetrapeptide crosslinked tetrapeptide (A2pm->D-ala) & tetrapeptide corsslinked tetrapeptide (A2pm->D-ala)) (middle of chain) [perisplam] + 0.0318 phosphatidylethanolamine dihexadecanoyl [perisplam] + 0.02473 phosphatidylethanolamine dihexadec-9enoyl [perisplam] + 0.01275 phosphatidylethanolamine dioctadec-11-enoyl [perisplam] + 0.004897 Phosphatidylglycerol dihexadecanoyl [perisplam] + 0.003809 Phosphatidylglycerol dihexadec-9-enoyl [perisplam] + 0.001963 Phosphatidylglycerol dioctadec-11-enoyl [perisplam] + 0.000223 Ubiquinol-8 [cytosol] → 59.81 ADP [cytosol] + 58.8062 Phosphate [cytosol] + 0.7498 PPi [cytosol] + 59.81 H+ [cytosol] + Biomass [cytosol]. Biomass, encoded by unknown gene.
- Undecaprenyl diphospho N-acetyl-glucosamine + UDP-N-acetyl-D-mannosaminouronate → UDP + Undecaprenyl-diphospho-N-acetylglucosamine-N-acetylmannosaminuronate in the cytosol. UDP-N-acetyl-D-mannosaminuronic acid transferase, encoded by peg.3723.
- FAD + strcoa ⇌ FADH2 + (2E)-Octadecenoyl-CoA in the cytosol. acyl-CoA dehydrogenase (octadecanoyl-CoA) (EC 1.3.99.3), encoded by peg.216.
- (S)-3-Hydroxyoctadecanoyl-CoA ⇌ H2O + (2E)-Octadecenoyl-CoA in the cytosol. 3-hydroxyacyl-CoA dehydratase (3-hydroxyoctadecanoyl-CoA) (EC 4.2.1.17), encoded by (peg.3772) or (peg.2314).
- S-Adenosyl-L-methionine + trans-Aconitate → S-Adenosyl-homocysteine + (E)-3-(Methoxycarbonyl)pent-2-enedioate in the cytosol. S-adenosyl-L-methionine:(E)-prop-1-ene-1,2,3-tricarboxylate (EC 2.1.1.144), encoded by peg.1506.
- AMP + GTP ⇌ ADP + GDP in the cytosol. adentylate kinase (GTP), encoded by peg.470.
- NADH + H+ + Acetol → NAD + (R)-1,2-Propanediol in the cytosol. aldose reductase (acetol), encoded by peg.3864.
- H2O + NAD + AIR → NADH + 2 Formate + 4 H+ + 4-Amino-5-phosphomethyl-2-methylpyrimidine in the cytosol. 4-amino-2-methyl-5-phosphomethylpyrimidine synthetase, encoded by peg.3907.
- H2O + L-Prolinylglycine → Glycine + L-Proline in the cytosol. aminopeptidase (pro-gly) (EC 3.4.11.2), encoded by (peg.4170) or (peg.232) or (peg.917) or (peg.2493).
- H2O + Bis(5'-adenosyl) pentaphosphate → ATP + ADP in the cytosol. Ap5A hydrolase (EC 3.6.1.61), encoded by peg.50.
- L-Aspartate + Ubiquinone-8 → H+ + Iminoaspartate + Ubiquinol-8 in the cytosol. L-aspartate oxidase, encoded by peg.2545.
- 2 GSH + 2 H+ + Arsenate → H2O + Oxidized glutathione + Arsenite in the cytosol. arsenate reductase (EC 1.20.4.1), encoded by peg.3436 and peg.1049.
- NADP + L-Allothreonine ⇌ NADPH + H+ + L-2-Amino-acetoacetate in the cytosol. L-allo-threonine dehydrogenase, encoded by peg.1527.
- H2O + ATP + H+ → NH3 + ITP in the cytosol. ATP aminohydrolase (EC 3.5.4.18), spontaneous (no gene).
- AMP + ITP ⇌ ADP + IDP in the cytosol. adentylate kinase (ITP) (EC 2.7.4.3), encoded by peg.470.
- NADH + H+ + d-biotin d-sulfoxide → H2O + NAD + BIOT in the cytosol. Biotin sulfoxide reductase, encoded by peg.3483.
- S-Adenosyl-L-methionine + S + Dethiobiotin → L-Methionine + H+ + BIOT + 5'-Deoxyadenosine in the cytosol. Biotin synthase (EC 2.8.1.6), encoded by peg.761.
- H2O2 + L-Methionine → H2O + L-Methionine Sulfoxide in the cytosol. methionine oxidation (spontaneous), spontaneous (no gene).
- trdrd + L-Methionine Sulfoxide → H2O + L-Methionine + trdox in the cytosol. L-methionine-S-oxide reductase (EC 1.8.4.5), encoded by (peg.4129 and peg.2553) or (peg.4129 and peg.3709).
- H2O2 + L-Methionine → H2O + L-methionine-R-sulfoxide in the cytosol. methionine oxidation 2 (spontaneous), spontaneous (no gene).
- trdrd + L-methionine-R-sulfoxide → H2O + L-Methionine + trdox in the cytosol. L-methionine-R-sulfoxide reductase, encoded by (peg.1761 and peg.2553) or (peg.1761 and peg.3709).
- Citrate → Acetate + Oxaloacetate in the cytosol. Citrate oxaloacetate-lyase ((pro-3S)-CH2COO- -->acetate) (EC 4.1.3.6), encoded by peg.616 and peg.617 and peg.618 and peg.615.
- ATP + CoA + Carnitine → ADP + Phosphate + Carnitinyl-CoA in the cytosol. Carnitine-CoA Ligase, encoded by peg.38.
- Carnitinyl-CoA ⇌ D-carnitinyl-CoA in the cytosol. carnitine-CoA racemase (EC 5.-.-.-), encoded by peg.37.
- Carnitine + crotonobetainyl-CoA ⇌ crotonobetaine + Carnitinyl-CoA in the cytosol. crotonobetainyl-CoA: carnitine CoA transferase, encoded by peg.39.
- ATP + CoA + crotonobetaine → ADP + Phosphate + crotonobetainyl-CoA in the cytosol. Crotonobetaine-CoA Ligase, encoded by peg.38.
- ATP + CoA + D-Carnitine → ADP + Phosphate + D-carnitinyl-CoA in the cytosol. D-Carnitine-CoA Ligase, encoded by peg.38.
- O2 + 4 H+ → 2 H2O in the cytosol. Cuprous Oxidase (Cu+1) (EC 1.16.3.-), encoded by peg.123.
- 3 H+ + H2CO3 + Cyanate → 2 CO2 + NH3 in the cytosol. Cyanate aminohydrolase (EC 4.2.1.104), encoded by peg.337.
- H2O + H+ + 2,3-Diaminopropionate → 2 NH3 + Pyruvate in the cytosol. 2,3-Diaminopropionate ammonia-lyase (EC 4.3.1.15), encoded by peg.2823.
- 4-5-dihydroxy-2-3-pentanedione → H2O + H+ + 4-hydroxy-5-methyl-3-2H-furanone in the cytosol. 4,5-dihydroxy-2,3-pentanedione cyclization (spontaneous), spontaneous (no gene).
- NADPH + H+ + 2,5-diketo-D-gluconate → NADP + 2-Dehydro-L-gulonate in the cytosol. 2,5-diketo-D-gluconate reductase (EC 1.1.1.-, 1.1.1.274), encoded by (peg.202) or (peg.2960).
- NADH + H+ + 2-Dehydro-L-gulonate → NAD + L-Idonate in the cytosol. 2-dehydro-L-gulonate reductase (NADH) (EC 1.1.1.-), encoded by peg.3485.
- NADPH + H+ + 2-Dehydro-L-gulonate → NADP + L-Idonate in the cytosol. 2-dehydro-L-gulonate reductase (NADPH) (EC 1.1.1.-, 1.1.1.215), encoded by peg.3485.
- NADH + H+ + 2,5-diketo-D-gluconate → NAD + 5-Dehydrogluconate in the cytosol. 2,5-diketo-D-gluconate reductase (NADH), encoded by peg.3485.
- H2O + O2 + 2,3-diketo5-methylthio-1-phosphopentane → Phosphate + Formate + 3 H+ + 4-methylthio 2-oxobutyrate in the cytosol. 2,3-diketo-5-methylthio-1-phosphopentane degradation reaction, encoded by unknown gene.
- 3 H2O + 2 NAD + 2,3-diketo5-methylthio-1-phosphopentane → 2 NADH + Phosphate + Formate + 5 H+ + 4-methylthio 2-oxobutyrate in the cytosol. 2,3-diketo-5-methylthio-1-phosphopentane degradation reaction, encoded by unknown gene.
- 2 GSH + protein disulfide isomerase II (oxidized) → 2 H+ + Oxidized glutathione + protein disulfide isomerase II (reduced) in the cytosol. DsbC:glutathione thiotransferase, encoded by peg.2845.
- trdrd + fused thiol:disulfide interchange protein (oxidized) → 2 H+ + trdox + fused thiol:disulfide interchange protein (reduced) in the cytosol. DsbD reductase, encoded by (peg.4047 and peg.3709) or (peg.4047 and peg.2553).
- 2 GSH + periplasmic disulfide isomerase/thiol-disulphide oxidase (oxidized) → 2 H+ + Oxidized glutathione + periplasmic disulfide isomerase/thiol-disulphide oxidase (reduced) in the cytosol. DsbG:glutathione thiotransferase, encoded by peg.605.
- NADP + D-Serine ⇌ NADPH + H+ + 2-Aminomalonate semialdehyde in the cytosol. D-serine dehydrogenase, encoded by peg.1527.
- NADP + L-Serine ⇌ NADPH + H+ + 2-Aminomalonate semialdehyde in the cytosol. L-serine:NADP+ 3-oxidoreductase (EC 1.1.1.276), encoded by peg.1527.
- ATP + 1-Deoxy-D-xylulose → ADP + 1-deoxy-D-xylulose5-phosphate in the cytosol. 1-Deoxy-D-xylulose kinase (EC 2.7.1.-), encoded by peg.3498.
- NAD + 4-(Phosphonooxy)-threonine + 1-deoxy-D-xylulose5-phosphate → 2 H2O + NADH + Phosphate + CO2 + 2 H+ + Pyridoxine phosphate in the cytosol. Pyridoxine 5'-phosphate synthase, encoded by peg.53 and peg.2534.
- NAD + Pyridoxine phosphate → NADH + Pyridoxal phosphate + H+ in the cytosol. pyridoxine 5'-phosphate oxidase (anaerboic, encoded by unknown gene.
- Pyridoxal phosphate + L-Alanine → Pyruvate + Pyridoxamine phosphate in the cytosol. alanine transaminase, encoded by (peg.2521) or (peg.856).
- ATP + L-Tyrosine + L-Cysteine + 1-deoxy-D-xylulose5-phosphate → H2O + CO2 + PPi + AMP + L-Alanine + 4-Methyl-5--2-phosphoethyl-thiazole + 4-Hydroxy-benzylalcohol in the cytosol. thiazole phosphate synthesis, encoded by peg.2500 and peg.3905 and peg.3902 and peg.3903 and peg.420 and peg.3904.
- 2 Undecaprenyl-diphospho N-acetylglucosamine-N-acetylmannosaminuronate-N-acetamido-4,6-dideoxy-D-galactose → Bactoprenyl diphosphate + (enterobacterial common antigen)x2 undecaprenyl-diphosphate in the cytosol. enterobacterial common antigen polymerase (periplasm), encoded by peg.3722 and peg.3714.
- (enterobacterial common antigen)x2 undecaprenyl-diphosphate + Undecaprenyl-diphospho N-acetylglucosamine-N-acetylmannosaminuronate-N-acetamido-4,6-dideoxy-D-galactose → Bactoprenyl diphosphate + (enterobacterial common antigen)x3 undecaprenyl-diphosphate in the cytosol. enterobacterial common antigen polymerase (periplasm), encoded by peg.3722 and peg.3714.
- (enterobacterial common antigen)x3 undecaprenyl-diphosphate + Undecaprenyl-diphospho N-acetylglucosamine-N-acetylmannosaminuronate-N-acetamido-4,6-dideoxy-D-galactose → Bactoprenyl diphosphate + (enterobacterial common antigen)x4 undecaprenyl-diphosphate in the cytosol. enterobacterial common antigen polymerase (periplasm), encoded by peg.3722 and peg.3714.
- core oligosaccharide lipid A + (enterobacterial common antigen)x4 undecaprenyl-diphosphate → Bactoprenyl diphosphate + (enterobacterial common antigen)x4 core oligosaccharide lipid A in the cytosol. enterobacterial common antigen (x4) O-antigen ligase (periplasm), encoded by peg.3558.
- H2O + Decanoyl-CoA → CoA + H+ + Decanoate in the cytosol. fatty-acid-CoA thioesterase (decanoate) (EC 3.1.2.2), encoded by peg.449.
- H2O + Myristoyl-CoA → CoA + H+ + Myristic acid in the cytosol. fatty-acid-CoA thioesterase (tetradecanoate) (EC 3.1.2.2), encoded by peg.449.
- ATP + H+ + Myristic acid + 2-Acyl-sn-glycero-3-phosphoethanolamine tetradecanoyl → PPi + AMP + phosphatidylethanolamine ditetradecanoyl in the cytosol. 2-acyl-glycerophospho-ethanolamine acyltransferase (n-C14:0) (EC 2.3.1.40), encoded by peg.2789.
- H2O + phosphatidylethanolamine ditetradecanoyl → H+ + Myristic acid + 2-Acyl-sn-glycero-3-phosphoethanolamine tetradecanoyl in the cytosol. Phospholipase A1 (phosphatidylethanolamine, n-C14:0) (periplasm) (EC 3.1.1.32), encoded by peg.3746.
- ATP + H+ + Myristic acid + 2-Acyl-sn-glycero-3-phosphoglycerol tetradecanoyl → PPi + AMP + Phosphatidylglycerol ditetradecanoyl in the cytosol. 2-acyl-glycerophospho-glycerol acyltransferase (n-C14:0) (EC 2.3.1.40), encoded by peg.2789.
- 2 Phosphatidylglycerol ditetradecanoyl ⇌ Glycerol + cardiolipin tetratetradecanoyl in the cytosol. cardiolipin synthase (periplasmic, n-C14:0), encoded by (peg.1236) or (peg.775).
- 2 Phosphatidylglycerol didodecanoyl ⇌ Glycerol + cardiolipin tetradodecanoyl in the cytosol. cardiolipin synthase (periplasmic, n-C12:0), encoded by (peg.1236) or (peg.775).
- 2 Phosphatidylglycerol ditetradec-7-enoyl ⇌ Glycerol + cardiolipin tetratetradec-7-enoyl in the cytosol. cardiolipin synthase (periplasmic, n-C14:1), encoded by (peg.1236) or (peg.775).
- 2 Phosphatidylglycerol dihexadecanoyl ⇌ Glycerol + cardiolipin tetrahexadecanoyl in the cytosol. cardiolipin synthase (periplasmic, n-C16:0), encoded by (peg.1236) or (peg.775).
- 2 Phosphatidylglycerol dihexadec-9-enoyl ⇌ Glycerol + cardiolipin tetrahexadec-9-enoyl in the cytosol. cardiolipin synthase (periplasmic, n-C16:1), encoded by (peg.1236) or (peg.775).
- 2 Phosphatidylglycerol dioctadecanoyl ⇌ Glycerol + cardiolipin tetraoctadecanoyl in the cytosol. cardiolipin synthase (periplasmic, n-C18:0), encoded by (peg.1236) or (peg.775).
- 2 Phosphatidylglycerol dioctadec-11-enoyl ⇌ Glycerol + cardiolipin tetraoctadec-11-enoyl in the cytosol. cardiolipin synthase (periplasmic, n-C18:1), encoded by (peg.1236) or (peg.775).
- H2O + cardiolipin tetraoctadec-11-enoyl → 1,2-dioctadec-11-enoyl-sn-glycerol 3-phosphate + Phosphatidylglycerol dioctadec-11-enoyl in the cytosol. cardiolipin hydrolase (periplasm, n-C18:1), encoded by unknown gene.
- CTP + 1,2-dioctadec-11-enoyl-sn-glycerol 3-phosphate → PPi + CDP-1,2-dioctadec-11-enoylglycerol in the cytosol. CDP-diacylglycerol synthetase (n-C18:1) (EC 2.7.7.41), encoded by peg.175.
- H2O + CDP-1,2-dioctadec-11-enoylglycerol → CMP + 1,2-dioctadec-11-enoyl-sn-glycerol 3-phosphate in the cytosol. CDP-Diacylglycerol pyrophostatase (n-C18:1) (EC 3.6.1.26), encoded by peg.3837.
- H2O + 1,2-dioctadec-11-enoyl-sn-glycerol 3-phosphate → Phosphate + H+ + 1,2-Diacyl-sn-glycerol dioctadec-11-enoyl in the cytosol. Phosphatidate phosphatase (n-C18:1) (EC 3.1.3.4), encoded by peg.1265.
- ATP + 1,2-Diacyl-sn-glycerol dioctadec-11-enoyl → ADP + 1,2-dioctadec-11-enoyl-sn-glycerol 3-phosphate in the cytosol. diacylglycerol kinase (n-C18:1) (EC 2.7.1.107), encoded by peg.3952.
- H2O + 1,2-dioctadec-11-enoyl-sn-glycerol 3-phosphate → Phosphate + H+ + 1,2-Diacyl-sn-glycerol dioctadec-11-enoyl in the cytosol. Phosphatidate phosphatase (n-C18:1) (EC 3.1.3.4), encoded by peg.1265.
- H2O + 1,2-dioctadec-11-enoyl-sn-glycerol 3-phosphate → H+ + octadecenoate + 2-octadec-11-enoyl-sn-glycerol 3-phosphate in the cytosol. Phospholipase A1 (phosphatidate, n-C18:1) (periplasm) (EC 3.1.1.32), encoded by peg.3746.
- ATP + H+ + octadecenoate + 2-Acyl-sn-glycero-3-phosphoethanolamine octadec-11-enoyl → PPi + AMP + phosphatidylethanolamine dioctadec-11-enoyl in the cytosol. 2-acyl-glycerophospho-ethanolamine acyltransferase (n-C18:1) (EC 2.3.1.40), encoded by peg.2789.
- 2 S-Adenosyl-L-methionine + phosphatidylethanolamine dioctadec-11-enoyl → 2 S-Adenosyl-homocysteine + 3 H+ + cyclopropane phosphatidylethanolamine dioctadec-11,12-cyclo-anoyl in the cytosol. cyclopropane fatty acid synthase (Phosphatidylethanolamine, n-C18:0) (EC 2.1.1.79), encoded by peg.1647.
- kdo2-lipid a + phosphatidylethanolamine dioctadec-11-enoyl → 1,2-Diacyl-sn-glycerol dioctadec-11-enoyl + phosphoethanolamine KDO(2)-lipid (A) in the cytosol. phosphoethanolamine transferase (c-C16:1), encoded by peg.3478.
- H2O + phosphatidylethanolamine dioctadec-11-enoyl → H+ + octadecenoate + 2-Acyl-sn-glycero-3-phosphoethanolamine octadec-11-enoyl in the cytosol. Phospholipase A1 (phosphatidylethanolamine, n-C18:1) (periplasm) (EC 3.1.1.32), encoded by peg.3746.
- ATP + H+ + octadecenoate + 2-Acyl-sn-glycero-3-phosphoglycerol octadec-11-enoyl → PPi + AMP + Phosphatidylglycerol dioctadec-11-enoyl in the cytosol. 2-acyl-glycerophospho-glycerol acyltransferase (n-C18:1) (EC 2.3.1.40), encoded by peg.2789.
- 2 S-Adenosyl-L-methionine + Phosphatidylglycerol dioctadec-11-enoyl → 2 S-Adenosyl-homocysteine + 2 H+ + cyclopropane phosphatidylglycerol dioctadec-11,12-cyclo-anoyl in the cytosol. cyclopropane fatty acid synthase (Phosphatidylglycerol, n-C18:0) (EC 2.1.1.79), encoded by peg.1647.
- 2-Acyl-sn-glycero-3-phosphoethanolamine octadec-11-enoyl + Phosphatidylglycerol dioctadec-11-enoyl → Glycerophosphoethanolamine + acyl phosphatidylglycerol octadec-11-enoyl in the cytosol. Lysophospholipase L2 (acyltransferase, 2-acyl-glycerophosphoethanolamine, n-C18:1), encoded by peg.3752.
- 2-Acyl-sn-glycero-3-phosphoglycerol octadec-11-enoyl + Phosphatidylglycerol dioctadec-11-enoyl → Glycerophosphoglycerol + acyl phosphatidylglycerol octadec-11-enoyl in the cytosol. Lysophospholipase L2 (acyltransferase, 2-acyl-glycerophosphoglycerol, n-C18:1), encoded by peg.3752.
- H2O + Glycerophosphoglycerol → Glycerol-3-phosphate + Glycerol in the cytosol. Glycerophosphodiester phosphodiesterase (Glycerophosphoglycerol) (EC 3.1.4.46), encoded by peg.3382.
- Glycerol-3-phosphate + Dodecanoyl-ACP → ACP + 1-dodecanoyl-sn-glycerol 3-phosphate in the cytosol. glycerol-3-phosphate acyltransferase (C12:0) (EC 2.3.1.15), encoded by peg.3951.
- ATP + H+ + Myristic acid + ACP → PPi + AMP + Myristoyl-ACP in the cytosol. acyl-[acyl-carrier-protein] synthetase (n-C14:0) (EC 6.2.1.20), encoded by peg.2789 and peg.1079.
- Myristoyl-ACP + 1-tetradecanoyl-sn-glycerol 3-phosphate → ACP + 1,2-ditetradecanoyl-sn-glycerol 3-phosphate in the cytosol. 1-tetradecanoyl-sn-glycerol 3-phosphate O-acyltransferase (n-C14:0) (EC 2.3.1.51), encoded by peg.2965.
- ATP + H+ + ACP + tetradecenoate → PPi + AMP + Tetradecenoyl-ACP in the cytosol. acyl-[acyl-carrier-protein] synthetase  (n-C14:1) (EC 6.2.1.20), encoded by peg.2789 and peg.1079.
- H+ + Malonyl-acyl-carrierprotein- + Tetradecenoyl-ACP → CO2 + ACP + 3-oxo-cis-palm-9-eoyl-[acyl-carrier protein] in the cytosol. 3-oxoacyl-[acyl-carrier-protein] synthase (n-C16:1) (EC 2.3.1.41), encoded by peg.2297.
- ATP + H+ + Palmitate + ACP → PPi + AMP + Palmitoyl-ACP in the cytosol. acyl-[acyl-carrier-protein] synthetase  (n-C16:0) (EC 6.2.1.20), encoded by peg.2789 and peg.1079.
- H+ + Malonyl-acyl-carrierprotein- + Palmitoyl-ACP → CO2 + ACP + 3-Oxooctadecanoyl-[acyl-carrier protein] in the cytosol. 3-oxoacyl-[acyl-carrier-protein] synthase (n-C18:0) (EC 2.3.1.41), encoded by (peg.1080) or (peg.2297).
- ATP + H+ + ACP + hexadecenoate → PPi + AMP + Hexadecenoyl-ACP in the cytosol. acyl-[acyl-carrier-protein] synthetase  (n-C16:1) (EC 6.2.1.20), encoded by peg.2789 and peg.1079.
- H+ + Malonyl-acyl-carrierprotein- + Hexadecenoyl-ACP → CO2 + ACP + 3-oxo-cis-vacc-11-enoyl-[acyl-carrier protein] in the cytosol. 3-oxoacyl-[acyl-carrier-protein] synthase (n-C18:1) (EC 2.3.1.41), encoded by peg.1080.
- ATP + H+ + ACP + octadecenoate → PPi + AMP + Octadecenoyl-ACP in the cytosol. acyl-[acyl-carrier-protein] synthetase  (n-C18:1) (EC 6.2.1.20), encoded by peg.2789 and peg.1079.
- Octadecenoyl-ACP + 1-octadec-11-enoyl-sn-glycerol 3-phosphate → ACP + 1,2-dioctadec-11-enoyl-sn-glycerol 3-phosphate in the cytosol. 1-octadec-7-enoyl-sn-glycerol 3-phosphate O-acyltransferase (n-C18:1) (EC 2.3.1.51), encoded by peg.2965.
- ATP + H+ + ddca + ACP → PPi + AMP + Dodecanoyl-ACP in the cytosol. acyl-[acyl-carrier-protein] synthetase  (n-C12:0) (EC 6.2.1.20), encoded by peg.2789 and peg.1079.
- Dodecanoyl-ACP + 1-dodecanoyl-sn-glycerol 3-phosphate → ACP + 1,2-didodecanoyl-sn-glycerol 3-phosphate in the cytosol. 1-tetradecanoyl-sn-glycerol 3-phosphate O-acyltransferase (n-C12:0) (EC 2.3.1.51), encoded by peg.2965.
- ATP + H+ + octanoate + ACP → PPi + AMP + Octanoyl-ACP in the cytosol. acyl-[acyl-carrier-protein] synthetase  (n-C8:0) (EC 6.2.1.20), encoded by peg.2789 and peg.1079.
- CTP + 1,2-didodecanoyl-sn-glycerol 3-phosphate → PPi + CDP-1,2-didodecanoylglycerol in the cytosol. CDP-diacylglycerol synthetase (n-C12:0) (EC 2.7.7.41), encoded by peg.175.
- H2O + CDP-1,2-didodecanoylglycerol → CMP + 1,2-didodecanoyl-sn-glycerol 3-phosphate in the cytosol. CDP-Diacylglycerol pyrophostatase (n-C12:0) (EC 3.6.1.26), encoded by peg.3837.
- H2O + 1,2-didodecanoyl-sn-glycerol 3-phosphate → Phosphate + H+ + 1,2-Diacyl-sn-glycerol didodecanoyl in the cytosol. Phosphatidate phosphatase (n-C12:0) (EC 3.1.3.4), encoded by peg.1265.
- ATP + 1,2-Diacyl-sn-glycerol didodecanoyl → ADP + 1,2-didodecanoyl-sn-glycerol 3-phosphate in the cytosol. diacylglycerol kinase (n-C12:0) (EC 2.7.1.107), encoded by peg.3952.
- H2O + 1,2-didodecanoyl-sn-glycerol 3-phosphate → Phosphate + H+ + 1,2-Diacyl-sn-glycerol didodecanoyl in the cytosol. Phosphatidate phosphatase (n-C12:0) (EC 3.1.3.4), encoded by peg.1265.
- H2O + 1,2-didodecanoyl-sn-glycerol 3-phosphate → H+ + ddca + 2-dodecanoyl-sn-glycerol 3-phosphate in the cytosol. Phospholipase A1 (phosphatidate, n-C12:0) (periplasm) (EC 3.1.1.32), encoded by peg.3746.
- ATP + H+ + ddca + 2-Acyl-sn-glycero-3-phosphoethanolamine dodecanoyl → PPi + AMP + phosphatidylethanolamine didodecanoyl in the cytosol. 2-acyl-glycerophospho-ethanolamine acyltransferase (n-C12:0) (EC 2.3.1.40), encoded by peg.2789.
- H2O + phosphatidylethanolamine didodecanoyl → H+ + ddca + 2-Acyl-sn-glycero-3-phosphoethanolamine dodecanoyl in the cytosol. Phospholipase A1 (phosphatidylethanolamine, n-C12:0) (periplasm) (EC 3.1.1.32), encoded by peg.3746.
- ATP + H+ + ddca + 2-Acyl-sn-glycero-3-phosphoglycerol dodecanoyl → PPi + AMP + Phosphatidylglycerol didodecanoyl in the cytosol. 2-acyl-glycerophospho-glycerol acyltransferase (n-C12:0) (EC 2.3.1.40), encoded by peg.2789.
- 2-Acyl-sn-glycero-3-phosphoethanolamine dodecanoyl + Phosphatidylglycerol didodecanoyl → Glycerophosphoethanolamine + acyl phosphatidylglycerol dodecanoyl in the cytosol. Lysophospholipase L2 (acyltransferase, 2-acyl-glycerophosphoethanolamine, n-C12:0), encoded by peg.3752.
- 2-Acyl-sn-glycero-3-phosphoglycerol dodecanoyl + Phosphatidylglycerol didodecanoyl → Glycerophosphoglycerol + acyl phosphatidylglycerol dodecanoyl in the cytosol. Lysophospholipase L2 (acyltransferase, 2-acyl-glycerophosphoglycerol, n-C12:0), encoded by peg.3752.
- H2O + Glycerophosphoglycerol → Glycerol-3-phosphate + Glycerol in the cytosol. Glycerophosphodiester phosphodiesterase (Glycerophosphoglycerol) (EC 3.1.4.46), encoded by peg.3382.
- Glycerol-3-phosphate + Myristoyl-ACP → ACP + 1-tetradecanoyl-sn-glycerol 3-phosphate in the cytosol. glycerol-3-phosphate acyltransferase (C14:0) (EC 2.3.1.15), encoded by peg.3951.
- H2O + 1-tetradecanoyl-sn-glycerol 3-phosphate → H+ + Glycerol-3-phosphate + Myristic acid in the cytosol. Lysophospholipase L1 (2-acylglycerophosphotidate, n-C14:0) (periplasm) (EC 3.1.1.5), encoded by peg.490.
- Glycerol-3-phosphate + Tetradecenoyl-ACP → ACP + 1-tetradec-7-enoyl-sn-glycerol 3-phosphate in the cytosol. glycerol-3-phosphate acyltransferase (C14:1) (EC 2.3.1.15), encoded by peg.3951.
- Tetradecenoyl-ACP + 1-tetradec-7-enoyl-sn-glycerol 3-phosphate → ACP + 1,2-ditetradec-7-enoyl-sn-glycerol 3-phosphate in the cytosol. 1-tetradec-7-enoyl-sn-glycerol 3-phosphate O-acyltransferase (n-C14:1) (EC 2.3.1.51), encoded by peg.2965.
- CTP + 1,2-ditetradec-7-enoyl-sn-glycerol 3-phosphate → PPi + CDP-1,2-ditetradec-7-enoylglycerol in the cytosol. CDP-diacylglycerol synthetase (n-C14:1) (EC 2.7.7.41), encoded by peg.175.
- H2O + CDP-1,2-ditetradec-7-enoylglycerol → CMP + 1,2-ditetradec-7-enoyl-sn-glycerol 3-phosphate in the cytosol. CDP-Diacylglycerol pyrophostatase (n-C14:1) (EC 3.6.1.26), encoded by peg.3837.
- H2O + 1,2-ditetradec-7-enoyl-sn-glycerol 3-phosphate → Phosphate + H+ + 1,2-Diacyl-sn-glycerol ditetradec-7-enoyl in the cytosol. Phosphatidate phosphatase (n-C14:1) (EC 3.1.3.4), encoded by peg.1265.
- ATP + 1,2-Diacyl-sn-glycerol ditetradec-7-enoyl → ADP + 1,2-ditetradec-7-enoyl-sn-glycerol 3-phosphate in the cytosol. diacylglycerol kinase (n-C14:1) (EC 2.7.1.107), encoded by peg.3952.
- H2O + 1,2-ditetradec-7-enoyl-sn-glycerol 3-phosphate → Phosphate + H+ + 1,2-Diacyl-sn-glycerol ditetradec-7-enoyl in the cytosol. Phosphatidate phosphatase (n-C14:1) (EC 3.1.3.4), encoded by peg.1265.
- H2O + 1,2-ditetradec-7-enoyl-sn-glycerol 3-phosphate → H+ + tetradecenoate + 2-tetradec-7-enoyl-sn-glycerol 3-phosphate in the cytosol. Phospholipase A1 (phosphatidate, n-C14:1) (periplasm) (EC 3.1.1.32), encoded by peg.3746.